Methane metabolism in Aeromonas dhakensis SSU
Subsystem of AGORA2 Aeromonas dhakensis SSU, a genome-scale metabolic model of Aeromonas dhakensis SSU, version 2.01. It holds 4 reactions and 3 genes.

1. alpha,beta-Dihydroxyethyl-TPP:formaldehyde glycolaldehydetransferase (FALDGAT)
   alpha,beta-Dihydroxyethyl-ThDP + formaldehyde <=> glycerone + H+ + Thiamine diphosphate  (cytosol)
   Genes: WP_005298109.1

2. D-Xylulose-5-phosphate:formaldehyde glycolaldehydetransferase (X5PGAT)
   formaldehyde + D-xylulose 5-phosphate(2-) <=> glycerone + Glyceraldehyde 3-phosphate  (cytosol)
   Genes: WP_005298109.1

3. formaldehyde dehydrogenase (FALDH2), EC 1.1.1, 1.1.1.284
   hydroxymethylglutathione + NAD+ <=> S-formylglutathionate(1-) + H+ + NADH  (cytosol)
   Genes: HMPREF1171_RS18680 or WP_005307638.1
   MetaNetX MNXR2062

4. S-(hydroxymethyl)glutathione:NADP+ oxidoreductase (SHMGTyOX), EC 1.1.1.284
   S-(hydroxymethyl)glutathione(1-) + NADP+ <=> S-formylglutathionate(1-) + H+ + NADPH  (cytosol)
   Genes: HMPREF1171_RS18680 or WP_005307638.1
   MetaNetX MNXR8605

Genes: WP_005298109.1, HMPREF1171_RS18680, WP_005307638.1